iCN718 strain model 1413216.3: Intracellular demand
Organism: Acinetobacter baumannii strain 1413216.3
8 reactions.

Boundary reactions, cytosol, leaves the system: L-Methionine; protein; RNA c; Cav c; Phospholipid c; Lipids c; Lps c; Biomass: total.